Transport, envelope in Yarrowia lipolytica CLIB122
Subsystem of blankName (SysBioChalmers/Yarrowia_Multifactor), a genome-scale metabolic model of Yarrowia lipolytica CLIB122. It holds 42 reactions.

1. ATP transport, cytoplasm-cell envelope
   ATP [cytoplasm] -> ATP [cell envelope]

2. ATP transport, cytoplasm-cell envelope (reversible)
   ATP [cell envelope] -> ATP [cytoplasm]

3. ADP transport, cytoplasm-cell envelope
   ADP [cytoplasm] -> ADP [cell envelope]

4. ADP transport, cytoplasm-cell envelope (reversible)
   ADP [cell envelope] -> ADP [cytoplasm]

5. H2O transport, cytoplasm-cell envelope
   H2O [cytoplasm] -> H2O [cell envelope]

6. H2O transport, cytoplasm-cell envelope (reversible)
   H2O [cell envelope] -> H2O [cytoplasm]

7. phosphate transport, cytoplasm-cell envelope
   phosphate [cytoplasm] -> phosphate [cell envelope]

8. phosphate transport, cytoplasm-cell envelope (reversible)
   phosphate [cell envelope] -> phosphate [cytoplasm]

9. (1-3)-beta-D-glucan transport
   (1-3)-beta-D-glucan [cell envelope] -> (1-3)-beta-D-glucan [cytoplasm]

10. (1-3)-beta-D-glucan transport (reversible)
   (1-3)-beta-D-glucan [cytoplasm] -> (1-3)-beta-D-glucan [cell envelope]

11. choline transport
   choline [cell envelope] -> choline [cytoplasm]

12. choline transport (reversible)
   choline [cytoplasm] -> choline [cell envelope]

13. ergosterol transport
   ergosterol [cytoplasm] -> ergosterol [cell envelope]

14. ergosterol transport (reversible)
   ergosterol [cell envelope] -> ergosterol [cytoplasm]

15. zymosterol transport
   zymosterol [cell envelope] -> zymosterol [cytoplasm]

16. zymosterol transport (reversible)
   zymosterol [cytoplasm] -> zymosterol [cell envelope]

17. H+ transport, cytoplasm-cell envelope
   H+_p+1 [cytoplasm] -> H+_p+1 [cell envelope]

18. H+ transport, cytoplasm-cell envelope (reversible)
   H+_p+1 [cell envelope] -> H+_p+1 [cytoplasm]

19. sn-glycero-3-phosphocholine transport, cell envelope-cytoplasm
   sn-glycero-3-phosphocholine [cell envelope] -> sn-glycero-3-phosphocholine [cytoplasm]

20. sn-glycero-3-phosphocholine transport, cell envelope-cytoplasm (reversible)
   sn-glycero-3-phosphocholine [cytoplasm] -> sn-glycero-3-phosphocholine [cell envelope]

21. 1-(sn-glycero-3-phospho)-1D-myo-inositol transport, cell envelope-cytoplasm
   1-(sn-glycero-3-phospho)-1D-myo-inositol [cell envelope] -> 1-(sn-glycero-3-phospho)-1D-myo-inositol [cytoplasm]

22. 1-(sn-glycero-3-phospho)-1D-myo-inositol transport, cell envelope-cytoplasm (reversible)
   1-(sn-glycero-3-phospho)-1D-myo-inositol [cytoplasm] -> 1-(sn-glycero-3-phospho)-1D-myo-inositol [cell envelope]

23. palmitate transport, cell envelope-cytoplasm
   palmitate [cell envelope] -> palmitate [cytoplasm]

24. palmitate transport, cell envelope-cytoplasm (reversible)
   palmitate [cytoplasm] -> palmitate [cell envelope]

25. palmitoleate transport, cell envelope-cytoplasm
   palmitoleate [cell envelope] -> palmitoleate [cytoplasm]

26. palmitoleate transport, cell envelope-cytoplasm (reversible)
   palmitoleate [cytoplasm] -> palmitoleate [cell envelope]

27. stearate transport, cell envelope-cytoplasm
   stearate [cell envelope] -> stearate [cytoplasm]

28. stearate transport, cell envelope-cytoplasm (reversible)
   stearate [cytoplasm] -> stearate [cell envelope]

29. oleate transport, cell envelope-cytoplasm
   oleate [cell envelope] -> oleate [cytoplasm]

30. oleate transport, cell envelope-cytoplasm (reversible)
   oleate [cytoplasm] -> oleate [cell envelope]

31. icosanoyl-CoA transport, cell envelope-cytoplasm
   icosanoyl-CoA [cell envelope] -> icosanoyl-CoA [cytoplasm]

32. icosanoyl-CoA transport, cell envelope-cytoplasm (reversible)
   icosanoyl-CoA [cytoplasm] -> icosanoyl-CoA [cell envelope]

33. docosanoyl-CoA transport, cell envelope-cytoplasm
   docosanoyl-CoA [cell envelope] -> docosanoyl-CoA [cytoplasm]

34. docosanoyl-CoA transport, cell envelope-cytoplasm (reversible)
   docosanoyl-CoA [cytoplasm] -> docosanoyl-CoA [cell envelope]

35. tetracosanoyl-CoA transport, cell envelope-cytoplasm
   tetracosanoyl-CoA [cell envelope] -> tetracosanoyl-CoA [cytoplasm]

36. tetracosanoyl-CoA transport, cell envelope-cytoplasm (reversible)
   tetracosanoyl-CoA [cytoplasm] -> tetracosanoyl-CoA [cell envelope]

37. hexacosanoyl-CoA transport, cell envelope-cytoplasm
   hexacosanoyl-CoA [cell envelope] -> hexacosanoyl-CoA [cytoplasm]

38. hexacosanoyl-CoA transport, cell envelope-cytoplasm (reversible)
   hexacosanoyl-CoA [cytoplasm] -> hexacosanoyl-CoA [cell envelope]

39. 1-phosphatidyl-1D-myo-inositol 4,5-bisphosphate transport, cell envelope-cytoplasm
   1-phosphatidyl-1D-myo-inositol 4,5-bisphosphate [cell envelope] -> 1-phosphatidyl-1D-myo-inositol 4,5-bisphosphate [cytoplasm]

40. 1-phosphatidyl-1D-myo-inositol 4,5-bisphosphate transport, cell envelope-cytoplasm (reversible)
   1-phosphatidyl-1D-myo-inositol 4,5-bisphosphate [cytoplasm] -> 1-phosphatidyl-1D-myo-inositol 4,5-bisphosphate [cell envelope]

41. 1-phosphatidyl-1D-myo-inositol 4-phosphate transport, cell envelope-cytoplasm
   1-phosphatidyl-1D-myo-inositol 4-phosphate [cell envelope] -> 1-phosphatidyl-1D-myo-inositol 4-phosphate [cytoplasm]

42. 1-phosphatidyl-1D-myo-inositol 4-phosphate transport, cell envelope-cytoplasm (reversible)
   1-phosphatidyl-1D-myo-inositol 4-phosphate [cytoplasm] -> 1-phosphatidyl-1D-myo-inositol 4-phosphate [cell envelope]